One subsystem of KBase model GCF_002211785.1, a genome-scale metabolic model of Francisella halioticida: 6 reactions and 5 genes.
The model file names no subsystems; reactions are grouped by the subsystem or pathway that their identifiers have in BiGG, VMH, KEGG or MetaCyc, so a group may be only a fragment of its pathway.

- L-2-Amino-6-oxopimelate => H2O + H+ + tetrahydrodipicolinate in the cytosol. rxn03012 (EC 3.5.99.-), no gene assigned.
- ATP + meso-2,6-Diaminopimelate + UDP-N-acetylmuramoyl-L-alanyl-D-glutamate => ADP + Phosphate + H+ + UDP-N-acetylmuramoyl-L-alanyl-D-gamma-glutamyl-meso-2-6-diaminopimelate in the cytosol. UDP-N-acetylmuramoyl-L-alanyl-D-glutamate:(L)-meso-2,6-diaminoheptanedioate gamma-ligase (ADP-forming) (EC 6.3.2.13), encoded by CDV26_RS08490.
- ATP + Ala-Ala + UDP-N-acetylmuramoyl-L-alanyl-D-gamma-glutamyl-meso-2-6-diaminopimelate => ADP + Phosphate + H+ + UDP-N-acetylmuramoyl-L-alanyl-D-glutamyl-6-carboxy-L-lysyl-D-alanyl- D-alanine in the cytosol. UDP-N-acetylmuramoyl-L-alanyl-D-glutamyl-meso-2,6-diaminoheptanedioate:D-alanyl-D-alanine ligase(ADP-forming) (EC 6.3.2.10, 6.3.2.15), no gene assigned.
- H+ + meso-2,6-Diaminopimelate => CO2 + L-Lysine in the cytosol. meso-2,6-diaminoheptanedioate carboxy-lyase (L-lysine-forming) (EC 4.1.1.20), encoded by CDV26_RS07400 and CDV26_RS02745 and CDV26_RS01815.
- CoA + N-Succinyl-L-2-amino-6-oxopimelate => H2O + Succinyl-CoA + tetrahydrodipicolinate in the cytosol. Succinyl-CoA:2,3,4,5-tetrahydropyridine-2,6-dicarboxylate N-succinyltransferase (EC 2.3.1.117), encoded by CDV26_RS01810.
- NADPH + H+ + Dihydrodipicolinate => NADP + tetrahydrodipicolinate in the cytosol. 2,3,4,5-Tetrahydrodipicolinate:NADP+ oxidoreductase (EC 1.3.1.26), no gene assigned.

Subsystem: Lysine biosynthesis